blankName (JBiaggi/GECKO): Phenylalanine, tyrosine and tryptophan biosynthesis
Organism: Yarrowia lipolytica CLIB122
34 reactions and 18 genes.

1. tyrosine transaminase (1065_EXP_1)
   L-glutamate [peroxisome] + 3-(4-hydroxyphenyl)pyruvate [peroxisome] + 0.0197297 prot_Q6CFZ7 [cytoplasm] → 2-oxoglutarate [peroxisome] + L-tyrosine [peroxisome]
   Genes: YALI0B02178g

2. tyrosine transaminase (1065_EXP_2)
   L-glutamate [peroxisome] + 3-(4-hydroxyphenyl)pyruvate [peroxisome] + 0.0195763 prot_Q6BZZ9 [cytoplasm] → 2-oxoglutarate [peroxisome] + L-tyrosine [peroxisome]
   Genes: YALI0F29337g

3. 2-deoxy-D-arabino-heptulosonate 7-phosphate synthetase (20_EXP_1)
   H2O [mitochondrion] + D-erythrose 4-phosphate [mitochondrion] + phosphoenolpyruvate [mitochondrion] + 0.0898566 prot_Q6CDZ3 [cytoplasm] → 7-phospho-2-dehydro-3-deoxy-D-arabino-heptonic acid [mitochondrion] + phosphate [mitochondrion]
   Genes: YALI0B20020g Closed in the default model.

4. 2-deoxy-D-arabino-heptulosonate 7-phosphate synthetase (20_EXP_2)
   H2O [mitochondrion] + D-erythrose 4-phosphate [mitochondrion] + phosphoenolpyruvate [mitochondrion] + 0.0875159 prot_Q6CCS4 [cytoplasm] → 7-phospho-2-dehydro-3-deoxy-D-arabino-heptonic acid [mitochondrion] + phosphate [mitochondrion]
   Genes: YALI0C06952g Closed in the default model.

5. 3-deoxy-D-arabino-heptulosonate 7-phosphate synthetase (42_EXP_1)
   D-erythrose 4-phosphate + phosphoenolpyruvate + H2O + 0.0898566 prot_Q6CDZ3 → 7-phospho-2-dehydro-3-deoxy-D-arabino-heptonic acid + phosphate  (cytoplasm)
   Genes: YALI0B20020g

6. 3-dehydroquinate synthase (40)
   7-phospho-2-dehydro-3-deoxy-D-arabino-heptonic acid + 2.00159 prot_Q6C1X5 → phosphate + 3-dehydroquinate  (cytoplasm)
   Genes: YALI0F12639g

7. 3-dehydroquinate dehydratase (39)
   3-dehydroquinate + 0.150058 prot_Q6C1X5 → H2O + 3-dehydroshikimate  (cytoplasm)
   Genes: YALI0F12639g

8. shikimate dehydrogenase (996)
   H+_p+1 + NADPH + 3-dehydroshikimate + 0.141392 prot_Q6C1X5 → NADP(+) + shikimate  (cytoplasm)
   Genes: YALI0F12639g

9. prephenate dehydrogenase (NADP) (939)
   prephenate + NADP(+) + 0.45308 prot_Q6C1B7 → NADPH + carbon dioxide + 3-(4-hydroxyphenyl)pyruvate  (cytoplasm)
   Genes: YALI0F17644g

10. tyrosine transaminase (1063)
   L-glutamate + 3-(4-hydroxyphenyl)pyruvate + 0.0739788 prot_Q6C551 → 2-oxoglutarate + L-tyrosine  (cytoplasm)
   Genes: YALI0E20977g

11. tyrosine transaminase (reversible) (1063_REV)
   2-oxoglutarate + L-tyrosine + 0.0269715 prot_Q6C551 → L-glutamate + 3-(4-hydroxyphenyl)pyruvate  (cytoplasm)
   Genes: YALI0E20977g

12. phenylalanine transaminase (reversible) (851_REV)
   L-glutamate + keto-phenylpyruvate + 0.0739788 prot_Q6C551 → 2-oxoglutarate + L-phenylalanine  (cytoplasm)
   Genes: YALI0E20977g

13. phenylalanine transaminase (851)
   2-oxoglutarate + L-phenylalanine + 0.0129463 prot_Q6C551 → L-glutamate + keto-phenylpyruvate  (cytoplasm)
   Genes: YALI0E20977g

14. phenylalanine transaminase (reversible) (2117_REV)
   L-alanine + keto-phenylpyruvate + 1.17166 prot_Q6CCZ6 → pyruvate + L-phenylalanine  (cytoplasm)
   Genes: YALI0C05258g

15. phenylalanine transaminase (2117)
   pyruvate + L-phenylalanine + 2.26188 prot_Q6CCZ6 → L-alanine + keto-phenylpyruvate  (cytoplasm)
   Genes: YALI0C05258g

16. tyrosine transaminase (2119)
   L-alanine + 3-(4-hydroxyphenyl)pyruvate + 3.32881 prot_Q6CCZ6 → pyruvate + L-tyrosine  (cytoplasm)
   Genes: YALI0C05258g

17. tyrosine transaminase (reversible) (2119_REV)
   pyruvate + L-tyrosine + 3.40552 prot_Q6CCZ6 → L-alanine + 3-(4-hydroxyphenyl)pyruvate  (cytoplasm)
   Genes: YALI0C05258g

18. 4-hydroxyphenylpyruvate dioxygenase (yli0035)
   oxygen + 3-(4-hydroxyphenyl)pyruvate + 0.109647 prot_Q6CI68 → homogentisate + carbon dioxide  (cytoplasm)
   Genes: YALI0A01111g

19. homogentisate 1,2-dioxygenase (yli0036)
   oxygen + homogentisate + 0.294312 prot_Q6CDR5 → H+_p+1 + 4-maleyl-acetoacetate  (cytoplasm)
   Genes: YALI0B21846g

20. indole-3-glycerol-phosphate synthase (566)
   H+_p+1 + 1-(2-carboxyphenylamino)-1-deoxy-D-ribulose 5-phosphate + 0.969452 prot_Q6C9H7 → H2O + 1-C-(indol-3-yl)glycerol 3-phosphate + carbon dioxide  (cytoplasm)
   Genes: YALI0D11110g

21. tryptophan synthase (indoleglycerol phosphate) (1055)
   L-serine + 1-C-(indol-3-yl)glycerol 3-phosphate + 0.426928 prot_Q6C0G7 → H2O + glyceraldehyde 3-phosphate + L-tryptophan  (cytoplasm)
   Genes: YALI0F24893g

22. tryptophan transaminase (2118)
   L-tryptophan + keto-phenylpyruvate + 0.852332 prot_Q6CCZ6 → L-phenylalanine + indole-3-pyruvate  (cytoplasm)
   Genes: YALI0C05258g

23. prephenate dehydratase (938)
   H+_p+1 + prephenate + 0.00460202 prot_Q6CEA0 → H2O + carbon dioxide + keto-phenylpyruvate  (cytoplasm)
   Genes: YALI0B17336g

24. maleylacetoacetate isomerase (yli0037)
   4-maleyl-acetoacetate + 0.844042 prot_standard → 4-fumaryl-acetoacetate  (cytoplasm)

25. maleylacetoacetate isomerase (reversible) (yli0037_REV)
   4-fumaryl-acetoacetate + 0.844042 prot_standard → 4-maleyl-acetoacetate  (cytoplasm)

26. fumarylacetoacetase (yli0038)
   4-fumaryl-acetoacetate + H2O + 0.844042 prot_standard → H+_p+1 + acetoacetate + fumarate  (cytoplasm)

27. shikimate kinase (997)
   ATP + shikimate + 0.775301 prot_Q6C1X5 → H+_p+1 + 3-phosphoshikimic acid + ADP  (cytoplasm)
   Genes: YALI0F12639g

28. 3-phosphoshikimate 1-carboxyvinyltransferase (65)
   phosphoenolpyruvate + 3-phosphoshikimic acid + 1.18962 prot_Q6C1X5 → 5-O-(1-carboxyvinyl)-3-phosphoshikimic acid + phosphate  (cytoplasm)
   Genes: YALI0F12639g

29. chorismate synthase (279)
   5-O-(1-carboxyvinyl)-3-phosphoshikimic acid + 0.955945 prot_Q6C8Q1 → chorismate + phosphate  (cytoplasm)
   Genes: YALI0D17930g

30. anthranilate synthase (203)
   chorismate + L-glutamine + 0.0408551 prot_Q6C5V8 + 0.0380157 prot_Q6C9H7 → H+_p+1 + anthranilate + pyruvate + L-glutamate  (cytoplasm)
   Genes: YALI0E14751g and YALI0D11110g

31. anthranilate phosphoribosyltransferase (202)
   PRPP + anthranilate + 0.106867 prot_Q6C7L2 → diphosphate + N-(5-phospho-beta-D-ribosyl)anthranilate  (cytoplasm)
   Genes: YALI0D27170g

32. phosphoribosylanthranilate isomerase (913)
   N-(5-phospho-beta-D-ribosyl)anthranilate + 0.17601 prot_F2Z5Z5 → 1-(2-carboxyphenylamino)-1-deoxy-D-ribulose 5-phosphate  (cytoplasm)
   Genes: YALI0B07667g

33. chorismate mutase (278)
   chorismate + 0.0220875 prot_Q6C5J7 → prephenate  (cytoplasm)
   Genes: YALI0E17479g

34. 3-deoxy-D-arabino-heptulosonate 7-phosphate synthetase (42_EXP_2)
   D-erythrose 4-phosphate + phosphoenolpyruvate + H2O + 0.0875159 prot_Q6CCS4 → 7-phospho-2-dehydro-3-deoxy-D-arabino-heptonic acid + phosphate  (cytoplasm)
   Genes: YALI0C06952g